One subsystem of BA (cumbof/muODE), a genome-scale metabolic model of an organism or community that the file does not name: 3 reactions and 1 gene.

- 2-Oxoglutarate + L-Leucine ⇌ L-Glutamate + 4MOP in the cytosol. L-Leucine:2-oxoglutarate aminotransferase (EC 2.6.1.42), encoded by AP009256_1_769. KEGG R01090; MetaNetX MNXR96229.
- 2-Oxoglutarate + L-Valine ⇌ L-Glutamate + 3-Methyl-2-oxobutanoate in the cytosol. L-Valine:2-oxoglutarate aminotransferase (EC 2.6.1.42), encoded by AP009256_1_769. KEGG R01214; MetaNetX MNXR96230.
- 2-Oxoglutarate + L-Isoleucine ⇌ L-Glutamate + 3MOP in the cytosol. L-Isoleucine:2-oxoglutarate aminotransferase (EC 2.6.1.42), encoded by AP009256_1_769. KEGG R02199; MetaNetX MNXR96228.

Subsystem: L-isoleucine degradation I